AGORA2 Blautia torques ERR1203966: Citric acid cycle
Organism: Blautia torques ERR1203966
10 reactions and 4 genes.

reaction | equation | compartment | EC | gene rule | PMID
OAASr: Oxaloacetate synthase, reversible | Citrate + CoA + H+ <-> Acetyl-CoA + H2O + Oxaloacetate | cytosol | 2.3.3.1, 2.3.3.3, 4.1.3.7 | ERR1203966.contigs.RAST.CDS.1763 | -
MDH: Malate Dehydrogenase | L-malate + NAD+ <-> H+ + NADH + Oxaloacetate | cytosol | 1.1.1.299, 1.1.1.37 | - | -
PPCKr: phosphoenolpyruvate carboxykinase | ATP + Oxaloacetate <-> ADP + CO2 + Phosphoenolpyruvate | cytosol | 4.1.1.49 | ERR1203966.contigs.RAST.CDS.1069 | -
SUCD4: succinate dehyrdogenase | FADH2 + Ubiquinone-8 <-> FAD + Ubiquinol-8 | cytosol | 1.3.99.1 | - | -
FRD2: fumarate reductase | Fumarate + Menaquinol 8 -> Menaquinone 8 + Succinate | cytosol | 1.3.99.1 | - | -
SUCD1: succinate dehydrogenase | FAD + Succinate <-> FADH2 + Fumarate | cytosol | 1.3.5.2 | - | -
FRD3: fumarate reductase | 2-Demethylmenaquinol 8 + Fumarate -> 2-Demethylmenaquinone 8 + Succinate | cytosol | 1.3.99.1 | - | -
SUCDi: succinate dehydrogenase (irreversible) | Ubiquinone-8 + Succinate -> Fumarate + Ubiquinol-8 | cytosol | 1.3.5.2 | - | -
FRD7: fumarate reductase | Fumarate + Ubiquinol-8 -> Ubiquinone-8 + Succinate | cytosol | 1.3.99.1 | - | -
FUM: Fumarase | Fumarate + H2O <-> L-malate | cytosol | 4.2.1.2 | ERR1203966.contigs.RAST.CDS.378 or ERR1203966.contigs.RAST.CDS.379 | -

Genes: ERR1203966.contigs.RAST.CDS.378, ERR1203966.contigs.RAST.CDS.379, ERR1203966.contigs.RAST.CDS.1763, ERR1203966.contigs.RAST.CDS.1069